Cyanoamino acid metabolism - Haemophilus influenzae R2866 (nontypeable)
KEGG pathway hiz00460
Organism: Haemophilus influenzae R2866 (nontypeable) (Prokaryotes > Bacteria > other Gammaproteobacteria > Haemophilus)
The steps and any description are KEGG's general ones. This genome's genes are matched to them by orthology.
Class: Metabolism > Metabolism of other amino acids

Reactions
* L-Aspartate => L-Asparagine. ATP + L-Aspartate + Ammonia <=> AMP + Diphosphate + L-Asparagine (R00483, EC 6.3.1.1). Catalysed by aspartate--ammonia ligase: asnA (R2866_0020).
* Glycine <=> L-Serine. 5,10-Methylenetetrahydrofolate + Glycine + H2O <=> Tetrahydrofolate + L-Serine (R00945, EC 2.1.2.1). Catalysed by glycine hydroxymethyltransferase: glyA (R2866_1493).
